2,4,6-trichlorophenol degradation in an organism or community that the file does not name
Subsystem of LPlantarum (Anna-cell/mimeco), a genome-scale metabolic model of an organism or community that the file does not name. It holds 3 reactions and 1 gene.

1. 3-oxoadipate:NAD+ oxidoreductase, EC 1.3.1.32
   H+ + NADH + Maleylacetate → NAD + 3-Oxoadipate  (cytosol)
   Genes: WP_003642338.1
   KEGG R02988; MetaNetX MNXR107871

2. 3-oxoadipate:NADP+ oxidoreductase, EC 1.3.1.32
   H+ + NADPH + Maleylacetate → NADP + 3-Oxoadipate  (cytosol)
   Genes: WP_003642338.1
   KEGG R02989; MetaNetX MNXR107872

3. maleylacetate reductase, EC 1.3.1.32
   H+ + NADH + 5-Methylmaleylacetate → NAD + 2-Methyl-3-oxoadipate  (cytosol)
   Genes: WP_003642338.1